# Nucleotide metabolism - Molothrus aeneus (bronzed cowbird)
KEGG pathway maen01232
Organism: Molothrus aeneus (bronzed cowbird) (Eukaryotes > Animals > Birds > Passeriformes)
Projected from a reference pathway through KEGG orthologs, so not all of it need apply to this organism.
Only part of this genome's gene assignments is listed here.
Class: Pathway map

## Adenine ribonucleotide biosynthesis, IMP => ADP,ATP (module M00049, complete in this genome)
Step 1: IMP => N6-(1,2-Dicarboxyethyl)-AMP. GTP + IMP + L-Aspartate <=> GDP + Orthophosphate + N6-(1,2-Dicarboxyethyl)-AMP (R01135, EC 6.3.4.4). Catalysed by adenylosuccinate synthase: ADSS2 (136554556), ADSS1 (136557969).
Step 2: N6-(1,2-Dicarboxyethyl)-AMP => AMP. N6-(1,2-Dicarboxyethyl)-AMP <=> Fumarate + AMP (R01083, EC 4.3.2.2). Catalysed by adenylosuccinate lyase: ADSL (136557061).
Step 3: AMP <=> ADP. ATP + AMP <=> 2 ADP (R00127, EC 2.7.4.3). Catalysed by adenylate kinase: AK6 (136568853). Alternatively: Nucleoside triphosphate + AMP <=> NDP + ADP (R00333, EC 2.7.4.10). Catalysed by nucleoside-triphosphate--adenylate kinase: AK3 (136569276).
Step 4: ADP <=> ATP. Reaction R00331.

## Adenine ribonucleotide degradation, AMP => Urate (module M00958, partly present)
Step 1: AMP => IMP. Reaction R00181.
Step 2: IMP => Inosine. IMP + H2O <=> Inosine + Orthophosphate (R01126, EC 3.1.3.5). Catalysed by 5'-nucleotidase: NT5C1B (136554859), 136557614, NT5C2 (136559205), NT5M (136563624), NT5C1A (136565897), NT5C (136566495), 136567630.
Step 3: From the substrate of step 1: AMP => Adenosine. AMP + H2O <=> Adenosine + Orthophosphate (R00183, EC 3.1.3.5). Catalysed by 5'-nucleotidase: NT5C1B, 136557614, NT5C2, NT5M, NT5C1A, NT5C, 136567630.
Step 4: Adenosine => Inosine. Adenosine + H2O <=> Inosine + Ammonia (R01560, EC 3.5.4.4). Catalysed by adenosine deaminase: ADA (136563877).
Step 5: Inosine <=> Hypoxanthine. Reaction R01863.
Step 6: Hypoxanthine => Xanthine. Hypoxanthine + NAD+ + H2O <=> Xanthine + NADH + H+ (R01768, EC 1.17.1.4). Catalysed by xanthine dehydrogenase/oxidase: XDH (136555174). Alternatively: Hypoxanthine + Oxygen + H2O <=> Xanthine + Hydrogen peroxide (R01769, EC 1.17.3.2). Catalysed by xanthine dehydrogenase/oxidase: XDH.
Step 7: Xanthine => Urate. Xanthine + NAD+ + H2O <=> Urate + NADH + H+ (R02103, EC 1.17.1.4). Catalysed by xanthine dehydrogenase/oxidase: XDH. Alternatively: Xanthine + H2O + Oxygen <=> Urate + Hydrogen peroxide (R02107, EC 1.17.3.2). Catalysed by xanthine dehydrogenase/oxidase: XDH.

## Deoxyribonucleotide biosynthesis, ADP/GDP/CDP/UDP => dATP/dGTP/dCTP/dUTP (module M00053, partly present)
Step 1: ADP => dADP. dADP + Thioredoxin disulfide + H2O <=> Thioredoxin + ADP (R02017, EC 1.17.4.1). Catalysed by ribonucleoside-diphosphate reductase subunit M1: RRM1 (136571354); ribonucleoside-diphosphate reductase subunit M2: RRM2 (136554057), RRM2B (136565960).
Step 2: dADP <=> dATP. Reaction R01137.
Step 3: New starting compound: GDP => dGDP. dGDP + Thioredoxin disulfide + H2O <=> GDP + Thioredoxin (R02019, EC 1.17.4.1). Catalysed by ribonucleoside-diphosphate reductase subunit M1: RRM1; ribonucleoside-diphosphate reductase subunit M2: RRM2, RRM2B.
Step 4: dGDP <=> dGTP. Reaction R01857.
Step 5: New starting compound: CDP => dCDP. dCDP + Thioredoxin disulfide + H2O <=> Thioredoxin + CDP (R02024, EC 1.17.4.1). Catalysed by ribonucleoside-diphosphate reductase subunit M1: RRM1; ribonucleoside-diphosphate reductase subunit M2: RRM2, RRM2B.
Step 6: dCDP <=> dCTP. Reaction R02326.
Step 7: New starting compound: UDP <=> dUDP. dUDP + Thioredoxin disulfide + H2O <=> Thioredoxin + UDP (R02018, EC 1.17.4.1). Catalysed by ribonucleoside-diphosphate reductase subunit M1: RRM1; ribonucleoside-diphosphate reductase subunit M2: RRM2, RRM2B.
Step 8: dUDP <=> dUTP. Reaction R02331.

## Pyrimidine ribonucleotide biosynthesis, UMP => UDP/UTP,CDP/CTP (module M00052, partly present)
Step 1: UMP <=> UDP. ATP + UMP <=> ADP + UDP (R00158, EC 2.7.4.14). Catalysed by UMP-CMP kinase: CMPK1 (136560247).
Step 2: UDP <=> UTP. Reaction R00156.
Step 3: UTP => CTP. ATP + UTP + Ammonia <=> ADP + Orthophosphate + CTP (R00571, EC 6.3.4.2). Catalysed by CTP synthase: CTPS1 (136566039), CTPS2 (136571284). Alternatively: ATP + UTP + L-Glutamine + H2O <=> ADP + Orthophosphate + CTP + L-Glutamate (R00573, EC 6.3.4.2). Catalysed by CTP synthase: CTPS1, CTPS2.
Step 4: CTP <=> CDP. Reaction R00570.

## Pyrimidine deoxyribonucleotide biosynthesis, UDP => dTTP (module M00938, partly present)
Step 1: UDP <=> dUDP. Reaction R02018 (RRM1, RRM2, RRM2B), as in step 7 of module M00053.
Step 2: dUDP <=> dUTP. Reaction R02331.
Step 3: dUTP => dUMP. dUTP + H2O <=> dUMP + Diphosphate (R02100, EC 3.6.1.23). Catalysed by dUTP diphosphatase: DUT (136562112).
Step 4: dUMP => dTMP. Reaction R02101 or R06613.
Step 5: dTMP => dTDP. ATP + dTMP <=> ADP + dTDP (R02094, EC 2.7.4.9). Catalysed by dTMP kinase: DTYMK (136560879).
Step 6: dTDP <=> dTTP. Reaction R02093.

## Guanine ribonucleotide degradation, GMP => Urate (module M00959, partly present)
Step 1: GMP => Guanosine. GMP + H2O <=> Guanosine + Orthophosphate (R01227, EC 3.1.3.5). Catalysed by 5'-nucleotidase: NT5C1B, 136557614, NT5C2, NT5M, NT5C1A, NT5C, 136567630.
Step 2: Guanosine <=> Guanine. Reaction R02147.
Step 3: Guanine => Xanthine. Guanine + H2O <=> Xanthine + Ammonia (R01676, EC 3.5.4.3). Catalysed by guanine deaminase: GDA (136569035).
Step 4: Xanthine => Urate. Reaction R02103 (XDH), as in step 7 of module M00958. Alternatively: Reaction R02107 (XDH), as in step 7 of module M00958.

## Further reactions
Xanthosine 5'-phosphate => GMP. ATP + Xanthosine 5'-phosphate + Ammonia <=> AMP + Diphosphate + GMP (R01230, EC 6.3.5.2). Catalysed by GMP synthase (glutamine-hydrolysing): GMPS (136560637).
Xanthosine 5'-phosphate => GMP. ATP + Xanthosine 5'-phosphate + L-Glutamine + H2O <=> AMP + Diphosphate + GMP + L-Glutamate (R01231, EC 6.3.5.2). Catalysed by GMP synthase (glutamine-hydrolysing): GMPS.
ADP => AMP. ADP + H2O <=> AMP + Orthophosphate (R00122, EC 3.6.1.5). Catalysed by apyrase: ENTPD1 (136559572), ENTPD3 (136560100), ENTPD8 (136564706), 136564748.
Adenine <=> AMP. AMP + Diphosphate <=> Adenine + 5-Phospho-alpha-D-ribose 1-diphosphate (R00190, EC 2.4.2.7). Catalysed by adenine phosphoribosyltransferase: APRT (136561442).
Hypoxanthine => IMP. IMP + Diphosphate <=> Hypoxanthine + 5-Phospho-alpha-D-ribose 1-diphosphate (R01132, EC 2.4.2.8). Catalysed by hypoxanthine phosphoribosyltransferase: HPRT1 (136562709).
GDP => GMP. GDP + H2O <=> GMP + Orthophosphate (R00328, EC 3.6.1.5, 3.6.1.6). Catalysed by apyrase: ENTPD1, ENTPD3, ENTPD8, 136564748; ectonucleoside triphosphate diphosphohydrolase 5/6: ENTPD6 (136554292), ENTPD5 (136558415); soluble calcium-activated nucleotidase 1: CANT1 (136566767); ectonucleoside triphosphate diphosphohydrolase 4: ENTPD4 (136567635).
GMP => IMP. IMP + Ammonia + NADP+ <=> GMP + NADPH + H+ (R01134, EC 1.7.1.7). Catalysed by GMP reductase: GMPR (136561761).
Deoxyguanosine => dGMP. ATP + Deoxyguanosine <=> ADP + dGMP (R01967, EC 2.7.1.113). Catalysed by deoxycitidine/deoxyadenosine/deoxyguanosine kinase: DCK (136555877), 136563152.
dGMP => Deoxyguanosine. dGMP + H2O <=> Deoxyguanosine + Orthophosphate (R01968, EC 3.1.3.5, 3.1.3.89). Catalysed by 5'-nucleotidase: NT5C1B, 136557614, NT5C2, NT5M, NT5C1A, NT5C, 136567630; 5'-deoxynucleotidase: HDDC2 (136554780).
Guanine => GMP. GMP + Diphosphate <=> Guanine + 5-Phospho-alpha-D-ribose 1-diphosphate (R01229, EC 2.4.2.8). Catalysed by hypoxanthine phosphoribosyltransferase: HPRT1.
CDP => CMP. CDP + H2O <=> CMP + Orthophosphate (R00514, EC 3.6.1.5). Catalysed by apyrase: ENTPD1, ENTPD3, ENTPD8, 136564748.
UMP => Uridine. UMP + H2O <=> Uridine + Orthophosphate (R00963, EC 3.1.3.5). Catalysed by 5'-nucleotidase: NT5C1B, 136557614, NT5C2, NT5M, NT5C1A, NT5C, 136567630.
Uridine => UMP. ATP + Uridine <=> ADP + UMP (R00964, EC 2.7.1.48). Catalysed by uridine kinase: 136554178, UCK2 (136559928), UCKL1 (136563902), UCK1 (136564579).
Uridine => UMP. GTP + Uridine <=> GDP + UMP (R00968, EC 2.7.1.48). Catalysed by uridine kinase: 136554178, UCK2, UCKL1, UCK1.
Uridine <=> Uracil. Uridine + Orthophosphate <=> Uracil + alpha-D-Ribose 1-phosphate (R01876, EC 2.4.2.3). Catalysed by uridine phosphorylase: UPP1 (136554014), UPP2 (136559120).
CMP => Cytidine. CMP + H2O <=> Cytidine + Orthophosphate (R00511, EC 3.1.3.5). Catalysed by 5'-nucleotidase: NT5C1B, 136557614, NT5C2, NT5M, NT5C1A, NT5C, 136567630.
Cytidine => CMP. ATP + Cytidine <=> ADP + CMP (R00513, EC 2.7.1.48). Catalysed by uridine kinase: 136554178, UCK2, UCKL1, UCK1.
CMP <=> CDP. ATP + CMP <=> ADP + CDP (R00512, EC 2.7.4.14). Catalysed by UMP-CMP kinase: CMPK1.
Cytidine => CMP. GTP + Cytidine <=> GDP + CMP (R00517, EC 2.7.1.48). Catalysed by uridine kinase: 136554178, UCK2, UCKL1, UCK1.
Cytidine => Uridine. Cytidine + H2O <=> Uridine + Ammonia (R01878, EC 3.5.4.5). Catalysed by cytidine deaminase: CDA (136565371).
dUMP => dUDP. ATP + dUMP <=> ADP + dUDP (R02098, EC 2.7.4.9). Catalysed by dTMP kinase: DTYMK.
dUMP => Deoxyuridine. dUMP + H2O <=> Deoxyuridine + Orthophosphate (R02102, EC 3.1.3.5, 3.1.3.89). Catalysed by 5'-nucleotidase: NT5C1B, 136557614, NT5C2, NT5M, NT5C1A, NT5C, 136567630; 5'-deoxynucleotidase: HDDC2.
Deoxyuridine => dUMP. ATP + Deoxyuridine <=> ADP + dUMP (R02099, EC 2.7.1.21). Catalysed by thymidine kinase: TK2 (136561114), TK1 (136566743).
dCMP => Deoxycytidine. dCMP + H2O <=> Deoxycytidine + Orthophosphate (R01664, EC 3.1.3.5, 3.1.3.89). Catalysed by 5'-nucleotidase: NT5C1B, 136557614, NT5C2, NT5M, NT5C1A, NT5C, 136567630; 5'-deoxynucleotidase: HDDC2.
Deoxycytidine => dCMP. ATP + Deoxycytidine <=> ADP + dCMP (R01666, EC 2.7.1.74). Catalysed by deoxycitidine/deoxyadenosine/deoxyguanosine kinase: DCK, 136563152.
dCMP <=> dCDP. ATP + dCMP <=> ADP + dCDP (R01665, EC 2.7.4.14). Catalysed by UMP-CMP kinase: CMPK1.
Deoxycytidine => Deoxyuridine. Deoxycytidine + H2O <=> Deoxyuridine + Ammonia (R02485, EC 3.5.4.5). Catalysed by cytidine deaminase: CDA.
dTMP => Thymidine. dTMP + H2O <=> Thymidine + Orthophosphate (R01569, EC 3.1.3.5, 3.1.3.89). Catalysed by 5'-nucleotidase: NT5C1B, 136557614, NT5C2, NT5M, NT5C1A, NT5C, 136567630; 5'-deoxynucleotidase: HDDC2.
Thymidine => dTMP. ATP + Thymidine <=> ADP + dTMP (R01567, EC 2.7.1.21). Catalysed by thymidine kinase: TK2, TK1.
Thymidine <=> Thymine. Thymidine + Orthophosphate <=> Thymine + 2-Deoxy-D-ribose 1-phosphate (R01570, EC 2.4.2.4). Catalysed by thymidine phosphorylase: TYMP (136556794).
dTDP => dTMP. dTDP + H2O <=> dTMP + Orthophosphate (R02092, EC 3.6.1.5). Catalysed by apyrase: ENTPD1, ENTPD3, ENTPD8, 136564748.
dTTP => dTDP. dTTP + H2O <=> dTDP + Orthophosphate (R02095, EC 3.6.1.5). Catalysed by apyrase: ENTPD1, ENTPD3, ENTPD8, 136564748.
dTTP => dTMP. dTTP + H2O <=> dTMP + Diphosphate (R11323, EC 3.6.1.9). Catalysed by ectonucleotide pyrophosphatase/phosphodiesterase family member 1/3: ENPP3 (136554761), ENPP1 (136554762).
Adenosine <=> AMP. ATP + Adenosine <=> ADP + AMP (R00185, EC 2.7.1.20). Catalysed by adenosine kinase: ADK (136559270).
Xanthine => Xanthosine 5'-phosphate. Xanthosine 5'-phosphate + Diphosphate <=> Xanthine + 5-Phospho-alpha-D-ribose 1-diphosphate (R02142, EC 2.4.2.8). Catalysed by hypoxanthine phosphoribosyltransferase: HPRT1.
Xanthosine 5'-phosphate => Xanthosine. Xanthosine 5'-phosphate + H2O <=> Xanthosine + Orthophosphate (R02719, EC 3.1.3.5). Catalysed by 5'-nucleotidase: NT5C1B, 136557614, NT5C2, NT5M, NT5C1A, NT5C, 136567630.
ATP => ADP. ATP + H2O <=> ADP + Orthophosphate (R00086, EC 3.6.1.5). Catalysed by apyrase: ENTPD1, ENTPD3, ENTPD8, 136564748.
ATP => AMP. ATP + H2O <=> AMP + Diphosphate (R00087, EC 3.6.1.9). Catalysed by ectonucleotide pyrophosphatase/phosphodiesterase family member 1/3: ENPP3, ENPP1.
GTP => GDP. GTP + H2O <=> GDP + Orthophosphate (R00335, EC 3.6.1.5). Catalysed by apyrase: ENTPD1, ENTPD3, ENTPD8, 136564748.
GTP => GMP. GTP + H2O <=> GMP + Diphosphate (R00426, EC 3.6.1.9). Catalysed by ectonucleotide pyrophosphatase/phosphodiesterase family member 1/3: ENPP3, ENPP1.
UTP => UDP. UTP + H2O <=> UDP + Orthophosphate (R00159, EC 3.6.1.5). Catalysed by apyrase: ENTPD1, ENTPD3, ENTPD8, 136564748.
UTP => UMP. UTP + H2O <=> UMP + Diphosphate (R00662, EC 3.6.1.9). Catalysed by ectonucleotide pyrophosphatase/phosphodiesterase family member 1/3: ENPP3, ENPP1.
CTP => CMP. CTP + H2O <=> CMP + Diphosphate (R00515, EC 3.6.1.9). Catalysed by ectonucleotide pyrophosphatase/phosphodiesterase family member 1/3: ENPP3, ENPP1.
CTP => CDP. CTP + H2O <=> CDP + Orthophosphate (R00569, EC 3.6.1.5). Catalysed by apyrase: ENTPD1, ENTPD3, ENTPD8, 136564748.
2'-Deoxyinosine 5'-phosphate => Deoxyinosine. 2'-Deoxyinosine 5'-phosphate + H2O <=> Deoxyinosine + Orthophosphate (R12958, EC 3.1.3.5, 3.1.3.89). Catalysed by 5'-nucleotidase: NT5C1B, 136557614, NT5C2, NT5M, NT5C1A, NT5C, 136567630; 5'-deoxynucleotidase: HDDC2.
ITP => IDP. ITP + H2O <=> IDP + Orthophosphate (R00719, EC 3.6.1.5). Catalysed by apyrase: ENTPD1, ENTPD3, ENTPD8, 136564748.
IDP => IMP. IDP + H2O <=> IMP + Orthophosphate (R00961, EC 3.6.1.5, 3.6.1.6). Catalysed by apyrase: ENTPD1, ENTPD3, ENTPD8, 136564748; ectonucleoside triphosphate diphosphohydrolase 5/6: ENTPD6, ENTPD5; soluble calcium-activated nucleotidase 1: CANT1; ectonucleoside triphosphate diphosphohydrolase 4: ENTPD4.
dAMP <=> dADP. ATP + dAMP <=> ADP + dADP (R01547, EC 2.7.4.3). Catalysed by adenylate kinase: AK6.
dAMP => Deoxyadenosine. dAMP + H2O <=> Deoxyadenosine + Orthophosphate (R02088, EC 3.1.3.5, 3.1.3.89). Catalysed by 5'-nucleotidase: NT5C1B, 136557614, NT5C2, NT5M, NT5C1A, NT5C, 136567630; 5'-deoxynucleotidase: HDDC2.
Deoxyadenosine => dAMP. ATP + Deoxyadenosine <=> ADP + dAMP (R02089, EC 2.7.1.76). Catalysed by deoxycitidine/deoxyadenosine/deoxyguanosine kinase: DCK, 136563152.
Deoxyadenosine => Deoxyinosine. Deoxyadenosine + H2O <=> Deoxyinosine + Ammonia (R02556, EC 3.5.4.4). Catalysed by adenosine deaminase: ADA.

## Modules complete in this genome
Adenine ribonucleotide biosynthesis, IMP => ADP,ATP (M00049)
